244362.0 (lanl/friendlyNets): Nicotinate and nicotinamide metabolism
Organism: Ruminococcus sp. YE71
14 reactions and 13 genes.
The model file names no subsystems; reactions are grouped by the subsystem or pathway that their identifiers have in BiGG, VMH, KEGG or MetaCyc, so a group may be only a fragment of its pathway.

1. N-Ribosylnicotinamide:orthophosphate ribosyltransferase (rxn01646_c0), EC 2.4.2.1
   N-Ribosylnicotinamide + Phosphate <=> H+ + Nicotinamide + Ribose 1-phosphate  (cytosol)
   Genes: SFW39849.1

2. Nicotinamide amidohydrolase (rxn00938_c0), EC 3.5.1.19, 3.5.1.4
   Nicotinamide + H2O => Niacin + NH3  (cytosol)
   Genes: SFW20657.1

3. Nicotinate D-ribonucleoside:orthophosphate ribosyltransferase (rxn01647_c0), EC 2.4.2.1
   Nicotinate D-ribonucleoside + Phosphate <=> H+ + Niacin + Ribose 1-phosphate  (cytosol)
   Genes: SFW39849.1

4. Nicotinate D-ribonucleotide:diphosphate phosphoribosyltransferase (rxn01265_c0), EC 2.4.2.11
   PRPP + Niacin => PPi + Nicotinate ribonucleotide  (cytosol)

5. Nicotinamide-D-ribonucleotide amidohydrolase (rxn01669_c0), EC 3.5.1.42
   Nicotinamide ribonucleotide + H2O <=> Nicotinate ribonucleotide + NH3  (cytosol)
   Genes: SFW28851.1

6. ATP:nicotinamide-nucleotide adenylyltransferase (rxn02155_c0), EC 2.7.7.1, 2.7.7.18
   ATP + Nicotinate ribonucleotide <=> Deamido-NAD + PPi  (cytosol)
   Genes: SFW23709.1

7. deamido-NAD+:ammonia ligase (AMP-forming) (rxn00138_c0), EC 6.3.1.5, 6.3.5.1
   ATP + NH3 + Deamido-NAD => NAD + PPi + AMP + 2 H+  (cytosol)
   Genes: SFW14869.1

8. NAD+ phosphohydrolase (rxn00076_c0), EC 3.6.1.22, 3.6.1.9
   H2O + NAD => AMP + 2 H+ + Nicotinamide ribonucleotide  (cytosol)
   Genes: SFW11096.1

9. ATP:nicotinamide-nucleotide adenylyltransferase (rxn00105_c0), EC 2.7.7.1, 2.7.7.18
   ATP + Nicotinamide ribonucleotide => NAD + PPi  (cytosol)
   Genes: SFW23709.1

10. NADPH:NAD+ oxidoreductase (B-specific) (rxn00083_c0), EC 1.6.1.1, 1.6.1.2, 1.6.1.3
   NAD + NADPH <=> NADH + NADP  (cytosol)
   Genes: SFW44270.1 or SFW44256.1 or SFW44261.1

11. ATP:NAD+ 2'-phosphotransferase (rxn00077_c0), EC 2.7.1.23
   ATP + NAD => NADP + ADP + H+  (cytosol)
   Genes: SFW25913.1

12. L-aspartate:oxygen oxidoreductase (rxn00338_c0), EC 1.4.3.16
   O2 + L-Aspartate => H2O2 + H+ + Iminoaspartate  (cytosol)
   Genes: SFW37506.1

13. glycerone phosphate:iminosuccinate alkyltransferase (cyclizing) (rxn02988_c0), EC 2.5.1.72
   Glycerone-phosphate + Iminoaspartate => Quinolinate + 2 H2O + Phosphate  (cytosol)
   Genes: SFW40013.1

14. Nicotinate-nucleotide:pyrophosphate phosphoribosyltransferase (carboxylating) (rxn02402_c0), EC 2.4.2.19
   H+ + PRPP + Quinolinate => CO2 + PPi + Nicotinate ribonucleotide  (cytosol)
   Genes: SFW37539.1